One subsystem of AGORA2 Campylobacter jejuni subsp jejuni RB922, a genome-scale metabolic model of Campylobacter jejuni subsp jejuni RB922, version 2.01: 18 reactions.

reaction | equation | compartment | EC | gene rule | PMID
Chorismate pyruvate lyase | chorismate → 4-hydroxybenzoate + Pyruvate | cytosol | 4.1.3.40 | - | -
Hydroxybenzoate octaprenyltransferase | 4-hydroxybenzoate + all-trans-Octaprenyl diphosphate → 3-Octaprenyl-4-hydroxybenzoate + Diphosphate | cytosol | 2.5.1.39 | - | -
Octaprenyl-hydroxybenzoate decarboxylase | 3-Octaprenyl-4-hydroxybenzoate + H+ → 2-Octaprenylphenol + CO2 | cytosol | 4.1.1.- | - | -
2-Octaprenylphenol hydroxylase (anaerobic) | 2-Octaprenylphenol + 2 ATP + 3 H2O + NAD+ → 2-Octaprenyl-6-hydroxyphenol + 2 ADP + 3 H+ + NADH + 2 phosphate | cytosol | - | - | -
2-octaprenyl-6-hydroxyphenol methylase | 2-Octaprenyl-6-hydroxyphenol + S-Adenosyl-L-methionine → 2-Octaprenyl-6-methoxyphenol + S-Adenosyl-L-homocysteine + H+ | cytosol | 2.1.1.222, 2.1.1.64 | - | -
2-octaprenyl-6-methoxyphenol hydroxylase (anaerobic) | 2-Octaprenyl-6-methoxyphenol + 2 ATP + 3 H2O + NAD+ → 2-Octaprenyl-6-methoxy-1,4-benzoquinol + 2 ADP + 3 H+ + NADH + 2 phosphate | cytosol | 1.14.13.- | - | -
2-Octaprenyl-6-methoxy-benzoquinol methylase | 2-Octaprenyl-6-methoxy-1,4-benzoquinol + S-Adenosyl-L-methionine → 2-Octaprenyl-3-methyl-6-methoxy- 1,4-benzoquinol + S-Adenosyl-L-homocysteine + H+ | cytosol | 2.1.1.201 | - | -
2-Octaprenyl-3-methyl-6-methoxy-1,4-benzoquinol hydroxylase (anaerobic) | 2-Octaprenyl-3-methyl-6-methoxy- 1,4-benzoquinol + 2 ATP + 3 H2O + NAD+ → 2-Octaprenyl-3-methyl-5-hydroxy-6-methoxy-1,4-benzoquinol + 2 ADP + 3 H+ + NADH + 2 phosphate | cytosol | 1.14.13.- | - | -
3-Dimethylubiquinonol 3-methyltransferase | 2-Octaprenyl-3-methyl-5-hydroxy-6-methoxy-1,4-benzoquinol + S-Adenosyl-L-methionine → S-Adenosyl-L-homocysteine + H+ + Ubiquinol-8 | cytosol | 2.1.1.64 | - | -
S-adenosylmethione:2-demthylmenaquinone methyltransferase (menaquinone 7), reversed | S-Adenosyl-L-homocysteine + H+ + Menaquinone 7 → 2-Demethylmenaquinone 7 + S-Adenosyl-L-methionine | cytosol | 2.1.1.163 | - | -
1,4-dihydroxy-2-naphthoate polyprenyltransferase | 2-Demethylmenaquinone 7 + CO2 + NADH + Diphosphate → 1,4-Dihydroxy-2-naphthoate + all-trans-Heptaprenyl diphosphate + NAD+ | cytosol | 2.5.1.74 | - | -
1,4-dihydroxy-2-naphthoate octaprenyltransferase | 1,4-Dihydroxy-2-naphthoate + H+ + all-trans-Octaprenyl diphosphate → 2-Demethylmenaquinol 8 + CO2 + Diphosphate | cytosol | 2.5.1.74 | - | -
S-adenosylmethione:2-demthylmenaquinole methyltransferase (menaquinone 8) | 2-Demethylmenaquinol 8 + S-Adenosyl-L-methionine → S-Adenosyl-L-homocysteine + H+ + Menaquinol 8 | cytosol | 2.1.1.163 | - | -
2 succinyl 6 hydroxy 2 4 cyclohexadiene 1 carboxylate synthase | 2-Oxoglutarate + H+ + Isochorismate ⇌ 2-Succinyl-6-hydroxy-2,4-cyclohexadiene-1-carboxylate + CO2 + Pyruvate | cytosol | 4.2.99.20, 2.2.1.9 | - | -
O-succinylbenzoate-CoA synthase | 2-Succinyl-6-hydroxy-2,4-cyclohexadiene-1-carboxylate → H2O + o-Succinylbenzoate | cytosol | 4.2.1.- | - | -
o-succinylbenzoate-CoA ligase | ATP + CoA + o-Succinylbenzoate → AMP + Diphosphate + O-Succinylbenzoyl-CoA | cytosol | 6.2.1.26 | - | -
naphthoate synthase | O-Succinylbenzoyl-CoA → CoA + 1,4-Dihydroxy-2-naphthoate | cytosol | 4.1.3.36 | - | -
isochorismate synthase | chorismate ⇌ Isochorismate | cytosol | 5.4.99.6 | - | -

Subsystem: Ubiquinone and other terpenoid-quinone biosynthesis